2702.164 (emmamglass/bacterialvaginosis_interactions): Drug metabolism - cytochrome P450
Organism: Gardnerella vaginalis
4 reactions and 2 genes.
The model file names no subsystems; reactions are grouped by the subsystem or pathway that their identifiers have in BiGG, VMH, KEGG or MetaCyc, so a group may be only a fragment of its pathway.
Gene identifiers with a prefix, such as gvg:HMPREF0421_20841, appear to be sequence matches in KEGG and can belong to other species.

- 2-Phenyl-1,3-propanediol monocarbamate + NAD <=> 3-Carbamoyl-2-phenylpropionaldehyde + NADH + H+ in the cytosol. 2-phenyl-1,3-propanediol monocarbamate:NAD+ oxidoreductase (EC 1.1.1.1), encoded by gvg:HMPREF0421_20841.
- 4-Hydroxy-5-phenyltetrahydro-1,3-oxazin-2-one + NAD => 5-Phenyl-1,3-oxazinane-2,4-dione + NADH + H+ in the cytosol. 4-hydroxy-5-phenyltetrahydro-1,3-oxazin-2-one:NAD+ oxidoreductase (EC 1.1.1.1), encoded by gvg:HMPREF0421_20841.
- Aldophosphamide + NADH + H+ <=> Alcophosphamide + NAD in the cytosol. alcophosphamide:NAD+ oxidoreductase (EC 1.1.1.1), encoded by gvg:HMPREF0421_20841.
- GSH + Aldophosphamide <=> 4-Glutathionyl cyclophosphamide + H2O in the cytosol. 4-Glutathionyl Cyclophosphamide Hydrolase (EC 2.5.1.18), encoded by abs:AZOBR_p1130155.

Genes: gvg:HMPREF0421_20841, abs:AZOBR_p1130155